folate transformations II in Streptococcus constellatus subsp. constellatus
Subsystem of Generated by homology with MetaCyc database (JunGeng/Microbiota-D3), a genome-scale metabolic model of Streptococcus constellatus subsp. constellatus. It holds 6 reactions and 4 genes.

1. serine hydroxymethyltransferase;5,10-methylenetetrahydrofolate:glycine hydroxymethyltransferase (GLYOHMETRANS-RXN), EC 2.1.2.1
   L-serine + H4PteGlun <-> glycine + (-)CH2H4folate + H2O  (system)
   Genes: glyA
   Rhea 15484; KEGG R00945

2. dTMP synthase;thymidylate synthase;5,10-methylenetetrahydrofolate:dUMP C-methyltransferase (THYMIDYLATESYN-RXN), EC 2.1.1.45
   dUMP + (-)CH2H4folate -> DIHYDROFOLATE-GLU-N + dTMP  (system)
   Genes: I6J13_RS02580
   Rhea 12105; KEGG R02101

3. NADP-dependent methylene tetrahydrofolate dehydrogenase;NADP+-dependent methylenetetrahydrofolate dehydrogenase;NADP-dependent methylenetetrahydrofolate dehydrogenase;5,10-methylenetetrahydrofolate:NADP+ oxidoreductase (METHYLENETHFDEHYDROG-NADP-RXN), EC 1.5.1.5
   (-)CH2H4folate + NADP+ <-> 5-10-METHENYL-THF-GLU-N + NADPH  (system)
   Genes: I6J13_RS04375
   Rhea 22815; KEGG R01220

4. 5,10-methenyltetrahydrofolate hydrolase (RXN-6321)
   5-10-METHENYL-THF-GLU-N + H2O -> N5-Formyl-THF-Glu-N + H+  (system)
   Genes: glyA
   Rhea 34768; KEGG R02300

5. methenyl tetrahydrofolate cyclohydrolase;methenyltetrahydrofolate cyclohydrolase;5,10-methenyltetrahydrofolate 5-hydrolase (decyclizing);5,10-methenyl-tetrahydropteroyl-[gamma-Glu] 5-hydrolase (decyclizing) (METHENYLTHFCYCLOHYDRO-RXN), EC 3.5.4.9
   5-10-METHENYL-THF-GLU-N + H2O <-> FORMYL-THF-GLU-N + H+  (system)
   Genes: I6J13_RS04375
   Rhea 23703; KEGG R01655

6. formate--tetrahydrofolate ligase;formate:tetrahydrofolate ligase;formyltetrahydrofolate synthetase;formate:tetrahydropteroylpolyglutamate ligase;formate-tetrahydrofolate ligase (FORMATETHFLIG-RXN), EC 6.3.4.3
   ATP + formate + H4PteGlun <-> ADP + FORMYL-THF-GLU-N + phosphate  (system)
   Genes: I6J13_RS01335
   Rhea 20224; KEGG R00943